Cardiolipin Biosynthesis CL(18:2(9Z,12Z)/18:2(9Z,12Z)/14:0/18:1(9Z)) (SMP0217607)

Organism: Homo sapiens
Category: Metabolite Pathway / Metabolic

Summary:
Cardiolipin (CL) is an important component of the inner mitochondrial membrane where it constitutes about 20% of the total lipid composition. It is essential for the optimal function of numerous enzymes that are involved in mitochondrial energy metabolism (Wikipedia). Cardiolipin biosynthesis occurs mainly in the mitochondria, but there also exists an alternative synthesis route for CDP-diacylglycerol that takes place in the endoplasmic reticulum. This second route may supplement this pathway. All membrane-localized enzymes are coloured dark green in the image. First, dihydroxyacetone phosphate (or glycerone phosphate) from glycolysis is used by the cytosolic enzyme glycerol-3-phosphate dehydrogenase [NAD(+)] to synthesize sn-glycerol 3-phosphate. Second, the mitochondrial outer membrane enzyme glycerol-3-phosphate acyltransferase esterifies an acyl-group to the sn-1 position of sn-glycerol 3-phosphate to form 1-acyl-sn-glycerol 3-phosphate (lysophosphatidic acid or LPA). Third, the enzyme 1-acyl-sn-glycerol-3-phosphate acyltransferase converts LPA into phosphatidic acid (PA or 1,2-diacyl-sn-glycerol 3-phosphate) by esterifying an acyl-group to the sn-2 position of the glycerol backbone. PA is then transferred to the inner mitochondrial membrane to continue cardiolipin synthesis. Fourth, magnesium-dependent phosphatidate cytidylyltransferase catalyzes the conversion of PA into CDP-diacylglycerol. Fifth, CDP-diacylglycerol--glycerol-3-phosphate 3-phosphatidyltransferase synthesizes phosphatidylglycerophosphate (PGP). Sixth, phosphatidylglycerophosphatase and protein-tyrosine phosphatase dephosphorylates PGP to form phosphatidylglycerol (PG). Last, cardiolipin synthase catalyzes the synthesis of cardiolipin by transferring a phosphatidyl group from a second CDP-diacylglycerol to PG. It requires a divalent metal cation cofactor.

References:
PMID 16678169, PMID 21173190, PMID 22409430, PMID 16460752, PMID 24549054, PMID 7772607, PMID 14702039, PMID 17974005